L-arginine biosynthesis II (acetyl cycle) in Streptococcus gallolyticus subsp. gallolyticus DSM 16831
Subsystem of Generated by homology with MetaCyc database (JunGeng/Microbiota-D3), a genome-scale metabolic model of Streptococcus gallolyticus subsp. gallolyticus DSM 16831. It holds 6 reactions and 7 genes.

1. acetylornithine aminotransferase;acetylornithine transaminase;N-acetylornithine aminotransferase, EC 2.6.1.11
   2-oxoglutarate + N-acetyl-L-ornithine <-> N-acetyl-L-glutamate 5-semialdehyde + L-glutamate  (system)
   Genes: WP_077496524.1
   Rhea 18052; KEGG R02283

2. acetylglutamate kinase, EC 2.7.2.8
   N-acetyl-L-glutamate + ATP <-> ADP + N-acetylglutamyl-phosphate  (system)
   Genes: argB [WP_039694916.1]
   Rhea 14632; KEGG R02649

3. carbamoyl phosphate synthase;carbamoyl-phosphate synthetase;carbamoyl phosphate synthetase;glutamine-dependent carbamoyl-phosphate synthase;carbamoyl-phosphate synthase (glutamine-hydrolysing), EC 6.3.5.5
   2 ATP + L-glutamine + hydrogencarbonate + H2O -> 2 ADP + carbamoyl phosphate + L-glutamate + 2 H+ + phosphate  (system)
   Genes: carB [WP_009854435.1] or WP_012962106.1
   Rhea 18634; KEGG R00575

4. L-ornithine carbamoyltransferase;ornithine carbamoyltransferase, catabolic, EC 2.1.3.3
   carbamoyl phosphate + L-ornithine <-> L-citrulline + H+ + phosphate  (system)
   Genes: WP_077496460.1
   Rhea 19516; KEGG R01398

5. arginosuccinate synthetase;argininosuccinate synthase, EC 6.3.4.5
   ATP + L-aspartate + L-citrulline -> AMP + L-arginino-succinate + diphosphate + H+  (system)
   Genes: FOC63_RS03050 [WP_012962562.1]
   Rhea 10932; KEGG R01954

6. argininosuccinate lyase;argininosuccinase, EC 4.3.2.1
   L-arginino-succinate <-> L-arginine + fumarate  (system)
   Genes: WP_077498017.1
   Rhea 24023; KEGG R01086